PP2016-00593DR3_Data3Model_Photoautotrophy (Apolinario8/UC_projeto): Glycerolipid metabolism (part 2 of 4)
Organism: an organism or community that the file does not name
338 reactions and 33 genes.
The model file names no subsystems; reactions are grouped by the subsystem or pathway that their identifiers have in BiGG, VMH, KEGG or MetaCyc, so a group may be only a fragment of its pathway.

96. triacylglycerol acylhydrolase (16:0/18:1(9Z)/18:4(5Z,9Z,12Z,15Z))
   H2O + Triacylglycerol (16:0/18:1(9Z)/18:4(5Z,9Z,12Z,15Z)) → 1,2-Diacyl-sn-glycerol (1-hexadecanoyl,2-(9Z)-octadecenoyl, 16:0/18:1(9Z)) + coniferonic acid (18:4(5Z,9Z,12Z,15Z))  (cytoplasm)
   Genes: (maker_Scaffold_256-augustus-gene-0.43) or (maker_Scaffold_327-snap-gene-0.105)

97. betaine lipid synthase (3-amino-3-carboxypropyltransferase) (16:0/18:1(9Z))
   1,2-Diacyl-sn-glycerol (1-hexadecanoyl,2-(9Z)-octadecenoyl, 16:0/18:1(9Z)) + S-Adenosyl-L-methionine → 5-Methylthioadenosine + diacylglycerolhomoserine (16:0/18:1(9Z)) + H+  (cytoplasm)
   Genes: augustus_masked_Scaffold_79-abinit-gene-0.2

98. betaine lipid synthase (trimethylase) (16:0/18:1(9Z))
   3 S-Adenosyl-L-methionine + diacylglycerolhomoserine (16:0/18:1(9Z)) → 3 S-Adenosyl-L-homocysteine + diacylglyceryl-N,N,N-trimethylhomoserine (16:0/18:1(9Z)) + 3 H+  (cytoplasm)
   Genes: augustus_masked_Scaffold_79-abinit-gene-0.2

99. oleate desaturase (16:0/18:2(9Z,12Z))
   diacylglyceryl-N,N,N-trimethylhomoserine (16:0/18:1(9Z)) + 2 Reduced ferredoxin + 2 H+ + O2 → diacylglyceryl-N,N,N-trimethylhomoserine (16:0/18:2(9Z,12Z)) + 2 Oxidized ferredoxin + 2 H2O  (cytoplasm)
   Genes: (maker_Scaffold_1346-augustus-gene-0.80) or (maker_Scaffold_89-augustus-gene-0.152)

100. delta5 desaturase (16:0/18:3(5Z,9Z,12Z))
   diacylglyceryl-N,N,N-trimethylhomoserine (16:0/18:2(9Z,12Z)) + 2 Reduced ferredoxin + 2 H+ + O2 → diacylglyceryl-N,N,N-trimethylhomoserine (16:0/18:3(5Z,9Z,12Z)) + 2 Oxidized ferredoxin + 2 H2O  (cytoplasm)
   Genes: (maker_Scaffold_1346-augustus-gene-0.80) or (maker_Scaffold_89-augustus-gene-0.152)

101. linoleate desaturase (16:0/18:4(5Z,9Z,12Z,15Z))
   diacylglyceryl-N,N,N-trimethylhomoserine (16:0/18:3(5Z,9Z,12Z)) + 2 Reduced ferredoxin + 2 H+ + O2 → diacylglyceryl-N,N,N-trimethylhomoserine (16:0/18:4(5Z,9Z,12Z,15Z)) + 2 Oxidized ferredoxin + 2 H2O  (cytoplasm)
   Genes: (maker_Scaffold_1346-augustus-gene-0.80) or (maker_Scaffold_89-augustus-gene-0.152)

102. 1,2-diacyl-sn-glycerol acylhydrolase (16:0/18:1(9Z))
   1,2-Diacyl-sn-glycerol (1-hexadecanoyl,2-(9Z)-octadecenoyl, 16:0/18:1(9Z)) + H2O → H+ + 1-monoacylglycerol (16:0) + octadecenoate (18:1(9Z))  (cytoplasm)
   Genes: genemark_Scaffold_1035-abinit-gene-0.23

103. diacylglycerol kinase (16:0/18:1(9Z))
   1,2-Diacyl-sn-glycerol (1-hexadecanoyl,2-(9Z)-octadecenoyl, 16:0/18:1(9Z)) + ATP → ADP + H+ + 1-hexadecanoyl,2-(9Z)-octadecenoyl-sn-glycerol 3-phosphate  (cytoplasm)
   Genes: (maker_Scaffold_1614-snap-gene-0.26) or (maker_Scaffold_1527-augustus-gene-0.24)

104. phosphatidate phosphatase (16:0/18:1(9Z))
   H2O + 1-hexadecanoyl,2-(9Z)-octadecenoyl-sn-glycerol 3-phosphate → 1,2-Diacyl-sn-glycerol (1-hexadecanoyl,2-(9Z)-octadecenoyl, 16:0/18:1(9Z)) + Phosphate  (cytoplasm)
   Genes: (maker_Scaffold_1521-augustus-gene-0.24) or (maker_Scaffold_1571-augustus-gene-0.57)

105. phospholipid: diacylglycerol acyltransferase (16:0)
   1,2-Diacyl-sn-glycerol (1-hexadecanoyl,2-(9Z)-octadecenoyl, 16:0/18:1(9Z)) + 1-(9Z)-octadecenoyl,2-hexadecanoyl-sn-glycerol 3-phosphate → 1-octadec-9-enoyl-sn-glycerol 3-phosphate + Triacylglycerol (16:0/18:1(9Z)/16:0)  (cytoplasm)
   Genes: maker_Scaffold_112-augustus-gene-0.87

106. 1-octadec-9-enoyl-sn-glycerol 3-phosphateO-acyltransferase ((9Z)-C18:1) (CoA substrate)
   1-octadec-9-enoyl-sn-glycerol 3-phosphate + (9Z)-octadecenoyl-coa → Coenzyme A + 1,2-di-(9Z)-octadecenoyl-sn-glycerol 3-phosphate  (cytoplasm)
   Genes: maker_Scaffold_3256-snap-gene-0.9

107. phosphatidate phosphatase (18:1(9Z)/18:1(9Z))
   H2O + 1,2-di-(9Z)-octadecenoyl-sn-glycerol 3-phosphate → 1,2-Diacyl-sn-glycerol (1,2-di-(9Z)-octadecenoyl, 18:1(9Z)/18:1(9Z)) + Phosphate  (cytoplasm)
   Genes: (maker_Scaffold_1521-augustus-gene-0.24) or (maker_Scaffold_1571-augustus-gene-0.57)

108. acyl-CoA: diacylglycerol acyltransferase (16:0)
   1,2-Diacyl-sn-glycerol (1,2-di-(9Z)-octadecenoyl, 18:1(9Z)/18:1(9Z)) + Palmitoyl-CoA (n-C16:0CoA) → Coenzyme A + Triacylglycerol (18:1(9Z)/18:1(9Z)/16:0)  (cytoplasm)
   Genes: genemark_Scaffold_211-abinit-gene-0.14

109. triacylglycerol acylhydrolase (18:1(9Z)/18:1(9Z)/16:0)
   H2O + Triacylglycerol (18:1(9Z)/18:1(9Z)/16:0) → 1,2-Diacyl-sn-glycerol (1,2-di-(9Z)-octadecenoyl, 18:1(9Z)/18:1(9Z)) + H+ + Hexadecanoate (n-C16:0)  (cytoplasm)
   Genes: (maker_Scaffold_256-augustus-gene-0.43) or (maker_Scaffold_327-snap-gene-0.105)

110. acyl-CoA: diacylglycerol acyltransferase (18:0)
   1,2-Diacyl-sn-glycerol (1,2-di-(9Z)-octadecenoyl, 18:1(9Z)/18:1(9Z)) + octadecanoyl-coa → Coenzyme A + Triacylglycerol (18:1(9Z)/18:1(9Z)/18:0)  (cytoplasm)
   Genes: genemark_Scaffold_211-abinit-gene-0.14

111. triacylglycerol acylhydrolase (18:1(9Z)/18:1(9Z)/18:0)
   H2O + Triacylglycerol (18:1(9Z)/18:1(9Z)/18:0) → 1,2-Diacyl-sn-glycerol (1,2-di-(9Z)-octadecenoyl, 18:1(9Z)/18:1(9Z)) + H+ + octadecanoate (n-C18:0)  (cytoplasm)
   Genes: (maker_Scaffold_256-augustus-gene-0.43) or (maker_Scaffold_327-snap-gene-0.105)

112. acyl-CoA: diacylglycerol acyltransferase (18:1(11Z))
   1,2-Diacyl-sn-glycerol (1,2-di-(9Z)-octadecenoyl, 18:1(9Z)/18:1(9Z)) + (11Z)-octadecenoyl-coa → Coenzyme A + Triacylglycerol (18:1(9Z)/18:1(9Z)/18:1(11Z))  (cytoplasm)
   Genes: genemark_Scaffold_211-abinit-gene-0.14

113. triacylglycerol acylhydrolase (18:1(9Z)/18:1(9Z)/18:1(11Z))
   H2O + Triacylglycerol (18:1(9Z)/18:1(9Z)/18:1(11Z)) → 1,2-Diacyl-sn-glycerol (1,2-di-(9Z)-octadecenoyl, 18:1(9Z)/18:1(9Z)) + H+ + octadecenoate (18:1(11Z))  (cytoplasm)
   Genes: (maker_Scaffold_256-augustus-gene-0.43) or (maker_Scaffold_327-snap-gene-0.105)

114. acyl-CoA: diacylglycerol acyltransferase (18:1(9Z))
   1,2-Diacyl-sn-glycerol (1,2-di-(9Z)-octadecenoyl, 18:1(9Z)/18:1(9Z)) + (9Z)-octadecenoyl-coa → Coenzyme A + Triacylglycerol (18:1(9Z)/18:1(9Z)/18:1(9Z))  (cytoplasm)
   Genes: genemark_Scaffold_211-abinit-gene-0.14

115. triacylglycerol acylhydrolase (18:1(9Z)/18:1(9Z)/18:1(9Z))
   H2O + Triacylglycerol (18:1(9Z)/18:1(9Z)/18:1(9Z)) → 1,2-Diacyl-sn-glycerol (1,2-di-(9Z)-octadecenoyl, 18:1(9Z)/18:1(9Z)) + H+ + octadecenoate (18:1(9Z))  (cytoplasm)
   Genes: (maker_Scaffold_256-augustus-gene-0.43) or (maker_Scaffold_327-snap-gene-0.105)

116. acyl-CoA: diacylglycerol acyltransferase (18:3(5Z,9Z,12Z))
   1,2-Diacyl-sn-glycerol (1,2-di-(9Z)-octadecenoyl, 18:1(9Z)/18:1(9Z)) + pinolenyl-coa → Coenzyme A + Triacylglycerol (18:1(9Z)/18:1(9Z)/18:3(5Z,9Z,12Z))  (cytoplasm)
   Genes: genemark_Scaffold_211-abinit-gene-0.14

117. triacylglycerol acylhydrolase (18:1(9Z)/18:1(9Z)/18:3(5Z,9Z,12Z))
   H2O + Triacylglycerol (18:1(9Z)/18:1(9Z)/18:3(5Z,9Z,12Z)) → 1,2-Diacyl-sn-glycerol (1,2-di-(9Z)-octadecenoyl, 18:1(9Z)/18:1(9Z)) + H+ + pinolenic acid (18:3(5Z,9Z,12Z))  (cytoplasm)
   Genes: (maker_Scaffold_256-augustus-gene-0.43) or (maker_Scaffold_327-snap-gene-0.105)

118. acyl-CoA: diacylglycerol acyltransferase (18:4(5Z,9Z,12Z,15Z))
   1,2-Diacyl-sn-glycerol (1,2-di-(9Z)-octadecenoyl, 18:1(9Z)/18:1(9Z)) + coniferonyl-coa → Coenzyme A + Triacylglycerol (18:1(9Z)/18:1(9Z)/18:4(5Z,9Z,12Z,15Z))  (cytoplasm)
   Genes: genemark_Scaffold_211-abinit-gene-0.14

119. triacylglycerol acylhydrolase (18:1(9Z)/18:1(9Z)/18:4(5Z,9Z,12Z,15Z))
   H2O + Triacylglycerol (18:1(9Z)/18:1(9Z)/18:4(5Z,9Z,12Z,15Z)) → 1,2-Diacyl-sn-glycerol (1,2-di-(9Z)-octadecenoyl, 18:1(9Z)/18:1(9Z)) + coniferonic acid (18:4(5Z,9Z,12Z,15Z))  (cytoplasm)
   Genes: (maker_Scaffold_256-augustus-gene-0.43) or (maker_Scaffold_327-snap-gene-0.105)

120. betaine lipid synthase (3-amino-3-carboxypropyltransferase) (18:1(9Z)/18:1(9Z))
   1,2-Diacyl-sn-glycerol (1,2-di-(9Z)-octadecenoyl, 18:1(9Z)/18:1(9Z)) + S-Adenosyl-L-methionine → 5-Methylthioadenosine + diacylglycerolhomoserine (18:1(9Z)/18:1(9Z)) + H+  (cytoplasm)
   Genes: augustus_masked_Scaffold_79-abinit-gene-0.2

121. betaine lipid synthase (trimethylase) (18:1(9Z)/18:1(9Z))
   3 S-Adenosyl-L-methionine + diacylglycerolhomoserine (18:1(9Z)/18:1(9Z)) → 3 S-Adenosyl-L-homocysteine + diacylglyceryl-N,N,N-trimethylhomoserine (18:1(9Z)/18:1(9Z)) + 3 H+  (cytoplasm)
   Genes: augustus_masked_Scaffold_79-abinit-gene-0.2

122. oleate desaturase (18:1(9Z)/18:2(9Z,12Z)) (DGTS)
   diacylglyceryl-N,N,N-trimethylhomoserine (18:1(9Z)/18:1(9Z)) + 2 Reduced ferredoxin + 2 H+ + O2 → diacylglyceryl-N,N,N-trimethylhomoserine (18:1(9Z)/18:2(9Z,12Z)) + 2 Oxidized ferredoxin + 2 H2O  (cytoplasm)
   Genes: (maker_Scaffold_1346-augustus-gene-0.80) or (maker_Scaffold_89-augustus-gene-0.152)

123. delta5 desaturase (18:1(9Z)/18:3(5Z,9Z,12Z)) (DGTS)
   diacylglyceryl-N,N,N-trimethylhomoserine (18:1(9Z)/18:2(9Z,12Z)) + 2 Reduced ferredoxin + 2 H+ + O2 → diacylglyceryl-N,N,N-trimethylhomoserine (18:1(9Z)/18:3(5Z,9Z,12Z)) + 2 Oxidized ferredoxin + 2 H2O  (cytoplasm)
   Genes: (maker_Scaffold_1346-augustus-gene-0.80) or (maker_Scaffold_89-augustus-gene-0.152)

124. linoleate desaturase (18:1(9Z)/18:4(5Z,9Z,12Z,15Z)) (DGTS)
   diacylglyceryl-N,N,N-trimethylhomoserine (18:1(9Z)/18:3(5Z,9Z,12Z)) + 2 Reduced ferredoxin + 2 H+ + O2 → diacylglyceryl-N,N,N-trimethylhomoserine (18:1(9Z)/18:4(5Z,9Z,12Z,15Z)) + 2 Oxidized ferredoxin + 2 H2O  (cytoplasm)
   Genes: (maker_Scaffold_1346-augustus-gene-0.80) or (maker_Scaffold_89-augustus-gene-0.152)

125. linoleate desaturase (18:2(9Z,12Z)/18:4(5Z,9Z,12Z,15Z))
   diacylglyceryl-N,N,N-trimethylhomoserine (18:1(9Z)/18:4(5Z,9Z,12Z,15Z)) + 2 Reduced ferredoxin + 2 H+ + O2 → diacylglyceryl-N,N,N-trimethylhomoserine (18:2(9Z,12Z)/18:4(5Z,9Z,12Z,15Z)) + 2 Oxidized ferredoxin + 2 H2O  (cytoplasm)
   Genes: (maker_Scaffold_1346-augustus-gene-0.80) or (maker_Scaffold_89-augustus-gene-0.152)

126. linoleate desaturase (18:3(9Z,12Z,15Z)/18:4(5Z,9Z,12Z,15Z))
   diacylglyceryl-N,N,N-trimethylhomoserine (18:2(9Z,12Z)/18:4(5Z,9Z,12Z,15Z)) + 2 Reduced ferredoxin + 2 H+ + O2 → diacylglyceryl-N,N,N-trimethylhomoserine (18:3(9Z,12Z,15Z)/18:4(5Z,9Z,12Z,15Z)) + 2 Oxidized ferredoxin + 2 H2O  (cytoplasm)
   Genes: (maker_Scaffold_1346-augustus-gene-0.80) or (maker_Scaffold_89-augustus-gene-0.152)

127. oleate desaturase (18:2(9Z,12Z)/18:3(5Z,9Z,12Z)) (DGTS)
   diacylglyceryl-N,N,N-trimethylhomoserine (18:1(9Z)/18:3(5Z,9Z,12Z)) + 2 Reduced ferredoxin + 2 H+ + O2 → diacylglyceryl-N,N,N-trimethylhomoserine (18:2(9Z,12Z)/18:3(5Z,9Z,12Z)) + 2 Oxidized ferredoxin + 2 H2O  (cytoplasm)
   Genes: (maker_Scaffold_1346-augustus-gene-0.80) or (maker_Scaffold_89-augustus-gene-0.152)

128. oleate desaturase (18:2(9Z,12Z)/18:4(5Z,9Z,12Z,15Z))
   diacylglyceryl-N,N,N-trimethylhomoserine (18:2(9Z,12Z)/18:3(5Z,9Z,12Z)) + 2 Reduced ferredoxin + 2 H+ + O2 → diacylglyceryl-N,N,N-trimethylhomoserine (18:2(9Z,12Z)/18:4(5Z,9Z,12Z,15Z)) + 2 Oxidized ferredoxin + 2 H2O  (cytoplasm)
   Genes: (maker_Scaffold_1346-augustus-gene-0.80) or (maker_Scaffold_89-augustus-gene-0.152)

129. linoleate desaturase (18:3(9Z,12Z,15Z)/18:3(5Z,9Z,12Z))
   diacylglyceryl-N,N,N-trimethylhomoserine (18:2(9Z,12Z)/18:3(5Z,9Z,12Z)) + 2 Reduced ferredoxin + 2 H+ + O2 → diacylglyceryl-N,N,N-trimethylhomoserine (18:3(9Z,12Z,15Z)/18:3(5Z,9Z,12Z)) + 2 Oxidized ferredoxin + 2 H2O  (cytoplasm)
   Genes: (maker_Scaffold_1346-augustus-gene-0.80) or (maker_Scaffold_89-augustus-gene-0.152)

130. linoleate desaturase (18:3(9Z,12Z,15Z)/18:4(5Z,9Z,12Z,15Z))
   diacylglyceryl-N,N,N-trimethylhomoserine (18:3(9Z,12Z,15Z)/18:3(5Z,9Z,12Z)) + 2 Reduced ferredoxin + 2 H+ + O2 → diacylglyceryl-N,N,N-trimethylhomoserine (18:3(9Z,12Z,15Z)/18:4(5Z,9Z,12Z,15Z)) + 2 Oxidized ferredoxin + 2 H2O  (cytoplasm)
   Genes: (maker_Scaffold_1346-augustus-gene-0.80) or (maker_Scaffold_89-augustus-gene-0.152)

131. oleate desaturase (18:2(9Z,12Z)/18:2(9Z,12Z))
   diacylglyceryl-N,N,N-trimethylhomoserine (18:1(9Z)/18:2(9Z,12Z)) + 2 Reduced ferredoxin + 2 H+ + O2 → diacylglyceryl-N,N,N-trimethylhomoserine (18:2(9Z,12Z)/18:2(9Z,12Z)) + 2 Oxidized ferredoxin + 2 H2O  (cytoplasm)
   Genes: (maker_Scaffold_1346-augustus-gene-0.80) or (maker_Scaffold_89-augustus-gene-0.152)

132. delta5 desaturase (18:2(9Z,12Z)/18:3(5Z,9Z,12Z))
   diacylglyceryl-N,N,N-trimethylhomoserine (18:2(9Z,12Z)/18:2(9Z,12Z)) + 2 Reduced ferredoxin + 2 H+ + O2 → diacylglyceryl-N,N,N-trimethylhomoserine (18:2(9Z,12Z)/18:3(5Z,9Z,12Z)) + 2 Oxidized ferredoxin + 2 H2O  (cytoplasm)
   Genes: (maker_Scaffold_1346-augustus-gene-0.80) or (maker_Scaffold_89-augustus-gene-0.152)

133. oleate desaturase (18:2(9Z,12Z)/18:1(9Z))
   diacylglyceryl-N,N,N-trimethylhomoserine (18:1(9Z)/18:1(9Z)) + 2 Reduced ferredoxin + 2 H+ + O2 → diacylglyceryl-N,N,N-trimethylhomoserine (18:2(9Z,12Z)/18:1(9Z)) + 2 Oxidized ferredoxin + 2 H2O  (cytoplasm)
   Genes: (maker_Scaffold_1346-augustus-gene-0.80) or (maker_Scaffold_89-augustus-gene-0.152)

134. oleate desaturase (18:2(9Z,12Z)/18:2(9Z,12Z))
   diacylglyceryl-N,N,N-trimethylhomoserine (18:2(9Z,12Z)/18:1(9Z)) + 2 Reduced ferredoxin + 2 H+ + O2 → diacylglyceryl-N,N,N-trimethylhomoserine (18:2(9Z,12Z)/18:2(9Z,12Z)) + 2 Oxidized ferredoxin + 2 H2O  (cytoplasm)
   Genes: (maker_Scaffold_1346-augustus-gene-0.80) or (maker_Scaffold_89-augustus-gene-0.152)

135. linoleate desaturase (18:3(9Z,12Z,15Z)/18:1(9Z))
   diacylglyceryl-N,N,N-trimethylhomoserine (18:2(9Z,12Z)/18:1(9Z)) + 2 Reduced ferredoxin + 2 H+ + O2 → diacylglyceryl-N,N,N-trimethylhomoserine (18:3(9Z,12Z,15Z)/18:1(9Z)) + 2 Oxidized ferredoxin + 2 H2O  (cytoplasm)
   Genes: (maker_Scaffold_1346-augustus-gene-0.80) or (maker_Scaffold_89-augustus-gene-0.152)

136. 1,2-diacyl-sn-glycerol acylhydrolase (18:1(9Z)/18:1(9Z))
   1,2-Diacyl-sn-glycerol (1,2-di-(9Z)-octadecenoyl, 18:1(9Z)/18:1(9Z)) + H2O → H+ + 1-monoacylglycerol (18:1(9Z)) + octadecenoate (18:1(9Z))  (cytoplasm)
   Genes: genemark_Scaffold_1035-abinit-gene-0.23

137. diacylglycerol kinase (18:1(9Z)/18:1(9Z))
   1,2-Diacyl-sn-glycerol (1,2-di-(9Z)-octadecenoyl, 18:1(9Z)/18:1(9Z)) + ATP → ADP + H+ + 1,2-di-(9Z)-octadecenoyl-sn-glycerol 3-phosphate  (cytoplasm)
   Genes: (maker_Scaffold_1614-snap-gene-0.26) or (maker_Scaffold_1527-augustus-gene-0.24)

138. phospholipid: diacylglycerol acyltransferase (18:1(9Z))
   1,2-Diacyl-sn-glycerol (1-hexadecanoyl,2-(11Z)-octadecenoyl, 16:0/18:1(11Z)) + 1,2-di-(9Z)-octadecenoyl-sn-glycerol 3-phosphate → 1-octadec-9-enoyl-sn-glycerol 3-phosphate + Triacylglycerol (16:0/18:1(11Z)/18:1(9Z))  (cytoplasm)
   Genes: maker_Scaffold_112-augustus-gene-0.87

139. phospholipid: diacylglycerol acyltransferase (18:1(9Z))
   1,2-Diacyl-sn-glycerol (1-hexadecanoyl,2-(9Z)-octadecenoyl, 16:0/18:1(9Z)) + 1,2-di-(9Z)-octadecenoyl-sn-glycerol 3-phosphate → 1-octadec-9-enoyl-sn-glycerol 3-phosphate + Triacylglycerol (16:0/18:1(9Z)/18:1(9Z))  (cytoplasm)
   Genes: maker_Scaffold_112-augustus-gene-0.87

140. phospholipid: diacylglycerol acyltransferase (18:1(9Z))
   1,2-Diacyl-sn-glycerol (1-octadecanoyl,2-(9Z)-octadecenoyl, 18:0/18:1(9Z)) + 1,2-di-(9Z)-octadecenoyl-sn-glycerol 3-phosphate → 1-octadec-9-enoyl-sn-glycerol 3-phosphate + Triacylglycerol (18:0/18:1(9Z)/18:1(9Z))  (cytoplasm)
   Genes: maker_Scaffold_112-augustus-gene-0.87

141. triacylglycerol acylhydrolase (18:0/18:1(9Z)/18:1(9Z))
   H2O + Triacylglycerol (18:0/18:1(9Z)/18:1(9Z)) → 1,2-Diacyl-sn-glycerol (1-octadecanoyl,2-(9Z)-octadecenoyl, 18:0/18:1(9Z)) + H+ + octadecenoate (18:1(9Z))  (cytoplasm)
   Genes: (maker_Scaffold_256-augustus-gene-0.43) or (maker_Scaffold_327-snap-gene-0.105)

142. acyl-CoA: diacylglycerol acyltransferase (16:0)
   1,2-Diacyl-sn-glycerol (1-octadecanoyl,2-(9Z)-octadecenoyl, 18:0/18:1(9Z)) + Palmitoyl-CoA (n-C16:0CoA) → Coenzyme A + Triacylglycerol (18:0/18:1(9Z)/16:0)  (cytoplasm)
   Genes: genemark_Scaffold_211-abinit-gene-0.14

143. triacylglycerol acylhydrolase (18:0/18:1(9Z)/16:0)
   H2O + Triacylglycerol (18:0/18:1(9Z)/16:0) → 1,2-Diacyl-sn-glycerol (1-octadecanoyl,2-(9Z)-octadecenoyl, 18:0/18:1(9Z)) + H+ + Hexadecanoate (n-C16:0)  (cytoplasm)
   Genes: (maker_Scaffold_256-augustus-gene-0.43) or (maker_Scaffold_327-snap-gene-0.105)

144. acyl-CoA: diacylglycerol acyltransferase (18:0)
   1,2-Diacyl-sn-glycerol (1-octadecanoyl,2-(9Z)-octadecenoyl, 18:0/18:1(9Z)) + octadecanoyl-coa → Coenzyme A + Triacylglycerol (18:0/18:1(9Z)/18:0)  (cytoplasm)
   Genes: genemark_Scaffold_211-abinit-gene-0.14

145. triacylglycerol acylhydrolase (18:0/18:1(9Z)/18:0)
   H2O + Triacylglycerol (18:0/18:1(9Z)/18:0) → 1,2-Diacyl-sn-glycerol (1-octadecanoyl,2-(9Z)-octadecenoyl, 18:0/18:1(9Z)) + H+ + octadecanoate (n-C18:0)  (cytoplasm)
   Genes: (maker_Scaffold_256-augustus-gene-0.43) or (maker_Scaffold_327-snap-gene-0.105)

146. acyl-CoA: diacylglycerol acyltransferase (18:1(11Z))
   1,2-Diacyl-sn-glycerol (1-octadecanoyl,2-(9Z)-octadecenoyl, 18:0/18:1(9Z)) + (11Z)-octadecenoyl-coa → Coenzyme A + Triacylglycerol (18:0/18:1(9Z)/18:1(11Z))  (cytoplasm)
   Genes: genemark_Scaffold_211-abinit-gene-0.14

147. triacylglycerol acylhydrolase (18:0/18:1(9Z)/18:1(11Z))
   H2O + Triacylglycerol (18:0/18:1(9Z)/18:1(11Z)) → 1,2-Diacyl-sn-glycerol (1-octadecanoyl,2-(9Z)-octadecenoyl, 18:0/18:1(9Z)) + H+ + octadecenoate (18:1(11Z))  (cytoplasm)
   Genes: (maker_Scaffold_256-augustus-gene-0.43) or (maker_Scaffold_327-snap-gene-0.105)

148. acyl-CoA: diacylglycerol acyltransferase (18:1(9Z))
   1,2-Diacyl-sn-glycerol (1-octadecanoyl,2-(9Z)-octadecenoyl, 18:0/18:1(9Z)) + (9Z)-octadecenoyl-coa → Coenzyme A + Triacylglycerol (18:0/18:1(9Z)/18:1(9Z))  (cytoplasm)
   Genes: genemark_Scaffold_211-abinit-gene-0.14

149. acyl-CoA: diacylglycerol acyltransferase (18:3(5Z,9Z,12Z))
   1,2-Diacyl-sn-glycerol (1-octadecanoyl,2-(9Z)-octadecenoyl, 18:0/18:1(9Z)) + pinolenyl-coa → Coenzyme A + Triacylglycerol (18:0/18:1(9Z)/18:3(5Z,9Z,12Z))  (cytoplasm)
   Genes: genemark_Scaffold_211-abinit-gene-0.14

150. triacylglycerol acylhydrolase (18:0/18:1(9Z)/18:3(5Z,9Z,12Z))
   H2O + Triacylglycerol (18:0/18:1(9Z)/18:3(5Z,9Z,12Z)) → 1,2-Diacyl-sn-glycerol (1-octadecanoyl,2-(9Z)-octadecenoyl, 18:0/18:1(9Z)) + H+ + pinolenic acid (18:3(5Z,9Z,12Z))  (cytoplasm)
   Genes: (maker_Scaffold_256-augustus-gene-0.43) or (maker_Scaffold_327-snap-gene-0.105)

151. acyl-CoA: diacylglycerol acyltransferase (18:4(5Z,9Z,12Z,15Z))
   1,2-Diacyl-sn-glycerol (1-octadecanoyl,2-(9Z)-octadecenoyl, 18:0/18:1(9Z)) + coniferonyl-coa → Coenzyme A + Triacylglycerol (18:0/18:1(9Z)/18:4(5Z,9Z,12Z,15Z))  (cytoplasm)
   Genes: genemark_Scaffold_211-abinit-gene-0.14

152. triacylglycerol acylhydrolase (18:0/18:1(9Z)/18:4(5Z,9Z,12Z,15Z))
   H2O + Triacylglycerol (18:0/18:1(9Z)/18:4(5Z,9Z,12Z,15Z)) → 1,2-Diacyl-sn-glycerol (1-octadecanoyl,2-(9Z)-octadecenoyl, 18:0/18:1(9Z)) + coniferonic acid (18:4(5Z,9Z,12Z,15Z))  (cytoplasm)
   Genes: (maker_Scaffold_256-augustus-gene-0.43) or (maker_Scaffold_327-snap-gene-0.105)

153. 1,2-diacyl-sn-glycerol acylhydrolase (18:0/18:1(9Z))
   1,2-Diacyl-sn-glycerol (1-octadecanoyl,2-(9Z)-octadecenoyl, 18:0/18:1(9Z)) + H2O → H+ + 1-monoacylglycerol (18:0) + octadecenoate (18:1(9Z))  (cytoplasm)
   Genes: genemark_Scaffold_1035-abinit-gene-0.23

154. 1-acylglycerol acylhydrolase (18:0)
   H2O + 1-monoacylglycerol (18:0) → Glycerol + H+ + octadecanoate (n-C18:0)  (cytoplasm)
   Genes: genemark_Scaffold_335-abinit-gene-0.8

155. diacylglycerol kinase (18:0/18:1(9Z))
   1,2-Diacyl-sn-glycerol (1-octadecanoyl,2-(9Z)-octadecenoyl, 18:0/18:1(9Z)) + ATP → ADP + H+ + 1-octadecanoyl,2-(9Z)-octadecenoyl-sn-glycerol 3-phosphate  (cytoplasm)
   Genes: (maker_Scaffold_1614-snap-gene-0.26) or (maker_Scaffold_1527-augustus-gene-0.24)

156. phosphatidate phosphatase (18:0/18:1(9Z))
   H2O + 1-octadecanoyl,2-(9Z)-octadecenoyl-sn-glycerol 3-phosphate → 1,2-Diacyl-sn-glycerol (1-octadecanoyl,2-(9Z)-octadecenoyl, 18:0/18:1(9Z)) + Phosphate  (cytoplasm)
   Genes: (maker_Scaffold_1521-augustus-gene-0.24) or (maker_Scaffold_1571-augustus-gene-0.57)

157. phospholipid: diacylglycerol acyltransferase (16:0)
   1,2-Diacyl-sn-glycerol (1-octadecanoyl,2-(9Z)-octadecenoyl, 18:0/18:1(9Z)) + 1-(11Z)-octadecenoyl,2-hexadecanoyl-sn-glycerol 3-phosphate → 1-octadec-11-enoyl-sn-glycerol 3-phosphate + Triacylglycerol (18:0/18:1(9Z)/16:0)  (cytoplasm)
   Genes: maker_Scaffold_112-augustus-gene-0.87

158. phospholipid: diacylglycerol acyltransferase (16:0)
   1,2-Diacyl-sn-glycerol (1-octadecanoyl,2-(9Z)-octadecenoyl, 18:0/18:1(9Z)) + 1-(9Z)-octadecenoyl,2-hexadecanoyl-sn-glycerol 3-phosphate → 1-octadec-9-enoyl-sn-glycerol 3-phosphate + Triacylglycerol (18:0/18:1(9Z)/16:0)  (cytoplasm)
   Genes: maker_Scaffold_112-augustus-gene-0.87

159. phospholipid: diacylglycerol acyltransferase (18:1(11Z))
   1,2-Diacyl-sn-glycerol (1-octadecanoyl,2-(9Z)-octadecenoyl, 18:0/18:1(9Z)) + 1-hexadecanoyl,2-(11Z)-octadecenoyl-sn-glycerol 3-phosphate → 1-hexadecanoyl-sn-glycerol 3-phosphate + Triacylglycerol (18:0/18:1(9Z)/18:1(11Z))  (cytoplasm)
   Genes: maker_Scaffold_112-augustus-gene-0.87

160. 1-hexadecanoyl-sn-glycerol 3-phosphate O-acyltransferase ((11Z)-C18:1) (CoA substrate)
   1-hexadecanoyl-sn-glycerol 3-phosphate + (11Z)-octadecenoyl-coa → Coenzyme A + 1-hexadecanoyl,2-(11Z)-octadecenoyl-sn-glycerol 3-phosphate  (cytoplasm)
   Genes: maker_Scaffold_3256-snap-gene-0.9

161. phospholipid: diacylglycerol acyltransferase (18:1(11Z))
   1,2-Diacyl-sn-glycerol (1-hexadecanoyl,2-(11Z)-octadecenoyl, 16:0/18:1(11Z)) + 1-hexadecanoyl,2-(11Z)-octadecenoyl-sn-glycerol 3-phosphate → 1-hexadecanoyl-sn-glycerol 3-phosphate + Triacylglycerol (16:0/18:1(11Z)/18:1(11Z))  (cytoplasm)
   Genes: maker_Scaffold_112-augustus-gene-0.87

162. 1-hexadecanoyl-sn-glycerol 3-phosphate O-acyltransferase ((9Z)-C18:1) (CoA substrate)
   1-hexadecanoyl-sn-glycerol 3-phosphate + (9Z)-octadecenoyl-coa → Coenzyme A + 1-hexadecanoyl,2-(9Z)-octadecenoyl-sn-glycerol 3-phosphate  (cytoplasm)
   Genes: maker_Scaffold_3256-snap-gene-0.9

163. phospholipid: diacylglycerol acyltransferase (18:1(9Z))
   1,2-Diacyl-sn-glycerol (1-hexadecanoyl,2-(11Z)-octadecenoyl, 16:0/18:1(11Z)) + 1-hexadecanoyl,2-(9Z)-octadecenoyl-sn-glycerol 3-phosphate → 1-hexadecanoyl-sn-glycerol 3-phosphate + Triacylglycerol (16:0/18:1(11Z)/18:1(9Z))  (cytoplasm)
   Genes: maker_Scaffold_112-augustus-gene-0.87

164. phospholipid: diacylglycerol acyltransferase (18:1(9Z))
   1,2-Diacyl-sn-glycerol (1-hexadecanoyl,2-(9Z)-octadecenoyl, 16:0/18:1(9Z)) + 1-hexadecanoyl,2-(9Z)-octadecenoyl-sn-glycerol 3-phosphate → 1-hexadecanoyl-sn-glycerol 3-phosphate + Triacylglycerol (16:0/18:1(9Z)/18:1(9Z))  (cytoplasm)
   Genes: maker_Scaffold_112-augustus-gene-0.87

165. phospholipid: diacylglycerol acyltransferase (18:1(9Z))
   1,2-Diacyl-sn-glycerol (1-octadecanoyl,2-(9Z)-octadecenoyl, 18:0/18:1(9Z)) + 1-hexadecanoyl,2-(9Z)-octadecenoyl-sn-glycerol 3-phosphate → 1-hexadecanoyl-sn-glycerol 3-phosphate + Triacylglycerol (18:0/18:1(9Z)/18:1(9Z))  (cytoplasm)
   Genes: maker_Scaffold_112-augustus-gene-0.87

166. phospholipid: diacylglycerol acyltransferase (18:1(9Z))
   1,2-Diacyl-sn-glycerol (1,2-di-(11Z)-octadecenoyl, 18:1(11Z)/18:1(11Z)) + 1-hexadecanoyl,2-(9Z)-octadecenoyl-sn-glycerol 3-phosphate → 1-hexadecanoyl-sn-glycerol 3-phosphate + Triacylglycerol (18:1(11Z)/18:1(11Z)/18:1(9Z))  (cytoplasm)
   Genes: maker_Scaffold_112-augustus-gene-0.87

167. triacylglycerol acylhydrolase (18:1(11Z)/18:1(11Z)/18:1(9Z))
   H2O + Triacylglycerol (18:1(11Z)/18:1(11Z)/18:1(9Z)) → 1,2-Diacyl-sn-glycerol (1,2-di-(11Z)-octadecenoyl, 18:1(11Z)/18:1(11Z)) + H+ + octadecenoate (18:1(9Z))  (cytoplasm)
   Genes: (maker_Scaffold_256-augustus-gene-0.43) or (maker_Scaffold_327-snap-gene-0.105)

168. acyl-CoA: diacylglycerol acyltransferase (16:0)
   1,2-Diacyl-sn-glycerol (1,2-di-(11Z)-octadecenoyl, 18:1(11Z)/18:1(11Z)) + Palmitoyl-CoA (n-C16:0CoA) → Coenzyme A + Triacylglycerol (18:1(11Z)/18:1(11Z)/16:0)  (cytoplasm)
   Genes: genemark_Scaffold_211-abinit-gene-0.14

169. triacylglycerol acylhydrolase (18:1(11Z)/18:1(11Z)/16:0)
   H2O + Triacylglycerol (18:1(11Z)/18:1(11Z)/16:0) → 1,2-Diacyl-sn-glycerol (1,2-di-(11Z)-octadecenoyl, 18:1(11Z)/18:1(11Z)) + H+ + Hexadecanoate (n-C16:0)  (cytoplasm)
   Genes: (maker_Scaffold_256-augustus-gene-0.43) or (maker_Scaffold_327-snap-gene-0.105)

170. acyl-CoA: diacylglycerol acyltransferase (18:0)
   1,2-Diacyl-sn-glycerol (1,2-di-(11Z)-octadecenoyl, 18:1(11Z)/18:1(11Z)) + octadecanoyl-coa → Coenzyme A + Triacylglycerol (18:1(11Z)/18:1(11Z)/18:0)  (cytoplasm)
   Genes: genemark_Scaffold_211-abinit-gene-0.14

171. triacylglycerol acylhydrolase (18:1(11Z)/18:1(11Z)/18:0)
   H2O + Triacylglycerol (18:1(11Z)/18:1(11Z)/18:0) → 1,2-Diacyl-sn-glycerol (1,2-di-(11Z)-octadecenoyl, 18:1(11Z)/18:1(11Z)) + H+ + octadecanoate (n-C18:0)  (cytoplasm)
   Genes: (maker_Scaffold_256-augustus-gene-0.43) or (maker_Scaffold_327-snap-gene-0.105)

172. acyl-CoA: diacylglycerol acyltransferase (18:1(11Z))
   1,2-Diacyl-sn-glycerol (1,2-di-(11Z)-octadecenoyl, 18:1(11Z)/18:1(11Z)) + (11Z)-octadecenoyl-coa → Coenzyme A + Triacylglycerol (18:1(11Z)/18:1(11Z)/18:1(11Z))  (cytoplasm)
   Genes: genemark_Scaffold_211-abinit-gene-0.14

173. triacylglycerol acylhydrolase (18:1(11Z)/18:1(11Z)/18:1(11Z))
   H2O + Triacylglycerol (18:1(11Z)/18:1(11Z)/18:1(11Z)) → 1,2-Diacyl-sn-glycerol (1,2-di-(11Z)-octadecenoyl, 18:1(11Z)/18:1(11Z)) + H+ + octadecenoate (18:1(11Z))  (cytoplasm)
   Genes: (maker_Scaffold_256-augustus-gene-0.43) or (maker_Scaffold_327-snap-gene-0.105)

174. acyl-CoA: diacylglycerol acyltransferase (18:1(9Z))
   1,2-Diacyl-sn-glycerol (1,2-di-(11Z)-octadecenoyl, 18:1(11Z)/18:1(11Z)) + (9Z)-octadecenoyl-coa → Coenzyme A + Triacylglycerol (18:1(11Z)/18:1(11Z)/18:1(9Z))  (cytoplasm)
   Genes: genemark_Scaffold_211-abinit-gene-0.14

175. acyl-CoA: diacylglycerol acyltransferase (18:3(5Z,9Z,12Z))
   1,2-Diacyl-sn-glycerol (1,2-di-(11Z)-octadecenoyl, 18:1(11Z)/18:1(11Z)) + pinolenyl-coa → Coenzyme A + Triacylglycerol (18:1(11Z)/18:1(11Z)/18:3(5Z,9Z,12Z))  (cytoplasm)
   Genes: genemark_Scaffold_211-abinit-gene-0.14

176. triacylglycerol acylhydrolase (18:1(11Z)/18:1(11Z)/18:3(5Z,9Z,12Z))
   H2O + Triacylglycerol (18:1(11Z)/18:1(11Z)/18:3(5Z,9Z,12Z)) → 1,2-Diacyl-sn-glycerol (1,2-di-(11Z)-octadecenoyl, 18:1(11Z)/18:1(11Z)) + H+ + pinolenic acid (18:3(5Z,9Z,12Z))  (cytoplasm)
   Genes: (maker_Scaffold_256-augustus-gene-0.43) or (maker_Scaffold_327-snap-gene-0.105)

177. acyl-CoA: diacylglycerol acyltransferase (18:4(5Z,9Z,12Z,15Z))
   1,2-Diacyl-sn-glycerol (1,2-di-(11Z)-octadecenoyl, 18:1(11Z)/18:1(11Z)) + coniferonyl-coa → Coenzyme A + Triacylglycerol (18:1(11Z)/18:1(11Z)/18:4(5Z,9Z,12Z,15Z))  (cytoplasm)
   Genes: genemark_Scaffold_211-abinit-gene-0.14

178. triacylglycerol acylhydrolase (18:1(11Z)/18:1(11Z)/18:4(5Z,9Z,12Z,15Z))
   H2O + Triacylglycerol (18:1(11Z)/18:1(11Z)/18:4(5Z,9Z,12Z,15Z)) → 1,2-Diacyl-sn-glycerol (1,2-di-(11Z)-octadecenoyl, 18:1(11Z)/18:1(11Z)) + coniferonic acid (18:4(5Z,9Z,12Z,15Z))  (cytoplasm)
   Genes: (maker_Scaffold_256-augustus-gene-0.43) or (maker_Scaffold_327-snap-gene-0.105)

179. betaine lipid synthase (3-amino-3-carboxypropyltransferase) (18:1(11Z)/18:1(11Z))
   1,2-Diacyl-sn-glycerol (1,2-di-(11Z)-octadecenoyl, 18:1(11Z)/18:1(11Z)) + S-Adenosyl-L-methionine → 5-Methylthioadenosine + diacylglycerolhomoserine (18:1(11Z)/18:1(11Z)) + H+  (cytoplasm)
   Genes: augustus_masked_Scaffold_79-abinit-gene-0.2

180. betaine lipid synthase (trimethylase) (18:1(11Z)/18:1(11Z))
   3 S-Adenosyl-L-methionine + diacylglycerolhomoserine (18:1(11Z)/18:1(11Z)) → 3 S-Adenosyl-L-homocysteine + diacylglyceryl-N,N,N-trimethylhomoserine (18:1(11Z)/18:1(11Z)) + 3 H+  (cytoplasm)
   Genes: augustus_masked_Scaffold_79-abinit-gene-0.2

181. 1,2-diacyl-sn-glycerol acylhydrolase (18:1(11Z)/18:1(11Z))
   1,2-Diacyl-sn-glycerol (1,2-di-(11Z)-octadecenoyl, 18:1(11Z)/18:1(11Z)) + H2O → H+ + 1-monoacylglycerol (18:1(11Z)) + octadecenoate (18:1(11Z))  (cytoplasm)
   Genes: genemark_Scaffold_1035-abinit-gene-0.23

182. phospholipid: diacylglycerol acyltransferase (16:0)
   1,2-Diacyl-sn-glycerol (1,2-di-(11Z)-octadecenoyl, 18:1(11Z)/18:1(11Z)) + 1-(11Z)-octadecenoyl,2-hexadecanoyl-sn-glycerol 3-phosphate → 1-octadec-11-enoyl-sn-glycerol 3-phosphate + Triacylglycerol (18:1(11Z)/18:1(11Z)/16:0)  (cytoplasm)
   Genes: maker_Scaffold_112-augustus-gene-0.87

183. phospholipid: diacylglycerol acyltransferase (16:0)
   1,2-Diacyl-sn-glycerol (1,2-di-(11Z)-octadecenoyl, 18:1(11Z)/18:1(11Z)) + 1-(9Z)-octadecenoyl,2-hexadecanoyl-sn-glycerol 3-phosphate → 1-octadec-9-enoyl-sn-glycerol 3-phosphate + Triacylglycerol (18:1(11Z)/18:1(11Z)/16:0)  (cytoplasm)
   Genes: maker_Scaffold_112-augustus-gene-0.87

184. phospholipid: diacylglycerol acyltransferase (18:1(11Z))
   1,2-Diacyl-sn-glycerol (1,2-di-(11Z)-octadecenoyl, 18:1(11Z)/18:1(11Z)) + 1-hexadecanoyl,2-(11Z)-octadecenoyl-sn-glycerol 3-phosphate → 1-hexadecanoyl-sn-glycerol 3-phosphate + Triacylglycerol (18:1(11Z)/18:1(11Z)/18:1(11Z))  (cytoplasm)
   Genes: maker_Scaffold_112-augustus-gene-0.87

185. phospholipid: diacylglycerol acyltransferase (18:1(11Z))
   1,2-Diacyl-sn-glycerol (1,2-di-(11Z)-octadecenoyl, 18:1(11Z)/18:1(11Z)) + 1-(11Z)-octadecenoyl,2-(11Z)-octadecenoyl-sn-glycerol 3-phosphate → 1-octadec-11-enoyl-sn-glycerol 3-phosphate + Triacylglycerol (18:1(11Z)/18:1(11Z)/18:1(11Z))  (cytoplasm)
   Genes: maker_Scaffold_112-augustus-gene-0.87

186. phospholipid: diacylglycerol acyltransferase (18:1(11Z))
   1,2-Diacyl-sn-glycerol (1,2-di-(11Z)-octadecenoyl, 18:1(11Z)/18:1(11Z)) + 1-(9Z)-octadecenoyl,2-(11Z)-octadecenoyl-sn-glycerol 3-phosphate → 1-octadec-9-enoyl-sn-glycerol 3-phosphate + Triacylglycerol (18:1(11Z)/18:1(11Z)/18:1(11Z))  (cytoplasm)
   Genes: maker_Scaffold_112-augustus-gene-0.87

187. phospholipid: diacylglycerol acyltransferase (18:1(9Z))
   1,2-Diacyl-sn-glycerol (1,2-di-(11Z)-octadecenoyl, 18:1(11Z)/18:1(11Z)) + 1-octadecanoyl,2-(9Z)-octadecenoyl-sn-glycerol 3-phosphate → 1-octadecanoyl-sn-glycerol 3-phosphate + Triacylglycerol (18:1(11Z)/18:1(11Z)/18:1(9Z))  (cytoplasm)
   Genes: maker_Scaffold_112-augustus-gene-0.87